Amino acids and related molecules in an organism or community that the file does not name
Subsystem of SRR9274575.asm1 (Gibbons-Lab/2021_microbiome_course_data), a genome-scale metabolic model of an organism or community that the file does not name. It holds 17 reactions and 10 genes.
The model file names no subsystems; reactions are grouped by the subsystem or pathway that their identifiers have in BiGG, VMH, KEGG or MetaCyc, so a group may be only a fragment of its pathway.

reaction | equation | compartment | EC | gene rule | PMID
APATi: Tetrahydrodipicolinate acetyltransferase | Acetyl-CoA + H2O + 2,3,4,5-Tetrahydrodipicolinate <=> N Acetyl L 2 amino 6 oxopimelate + Coenzyme A | cytosol | 2.3.1.-, 2.3.1.89 | - | -
APTA1i: Acetyl L L diaminopimelate aminotransferase | N Acetyl L 2 amino 6 oxopimelate + L-Glutamate => N6 Acetyl LL 2 6 diaminopimelate + 2-Oxoglutarate | cytosol | - | k141_65_28 | -
ADPDA: N6 acetyl LL 2 6 diaminoheptanedioate amidohydrolase | N6 Acetyl LL 2 6 diaminopimelate + H2O <=> LL-2,6-Diaminoheptanedioate + Acetate | cytosol | - | - | -
DHAD3: Dihydroxy acid dehydratase  2 3 dihydroxy 3 methylpentanoate | (R)-2,3-Dihydroxy-3-methylpentanoate => R 2 Oxo 3 methylpentanoate + H2O | cytosol | - | k141_48_37 | -
ILEDHr: Isoleucine dehydrogenase | H2O + L-Isoleucine + Nicotinamide adenine dinucleotide <=> R 2 Oxo 3 methylpentanoate + H+ + Nicotinamide adenine dinucleotide - reduced + Ammonium | cytosol | 1.4.1.20, 1.4.1.9 | - | -
IG3PS_1: Imidazole glycerol 3 phosphate synthase | L-Glutamine + 5-[(5-phospho-1-deoxyribulos-1-ylamino)methylideneamino]-1-(5-phosphoribosyl)imidazole-4-carboxamide => 5-Amino-1-(5-Phospho-D-ribosyl)imidazole-4-carboxamide + D-erythro-1-(Imidazol-4-yl)glycerol 3-phosphate + L-Glutamate + H+ | cytosol | 2.4.2.-, 4.1.3.- | k141_39_36 or (k141_2_8 and k141_39_36) | -
IGPDH_1: Imidazoleglycerol phosphate dehydratase | D-erythro-1-(Imidazol-4-yl)glycerol 3-phosphate => H2O + 3-(Imidazol-4-yl)-2-oxopropyl phosphate | cytosol | 4.2.1.19 | k141_2_6 | -
ORNTAC_1: Ornithine transacetylase | N2-Acetyl-L-ornithine + L-Glutamate <=> N-Acetyl-L-glutamate + L Ornithine | cytosol | 2.3.1.35 | k141_26_88 | -
OCBT_1: Ornithine carbamoyltransferase | Carbamoyl phosphate + L Ornithine <=> L-Citrulline + H+ + Phosphate | cytosol | 2.1.3.3 | k141_26_85 | -
IZPN_1: Imidazolonepropionase | 4-Imidazolone-5-propanoate + H2O => N-Formimidoyl-L-glutamate | cytosol | 3.5.2.7 | - | -
METSR_S1: L methionine S oxide reductase  trdrd | L Methionine S oxide + Reduced thioredoxin => H2O + L-Methionine + Oxidized thioredoxin | cytosol | 1.8.4.13, 1.8.4.14 | k141_46_24 | -
METSR_R2: L methionine R oxide  H2O2 | Hydrogen peroxide + L-Methionine => H2O + L methionine R oxide | cytosol | - | k141_46_24 | -
METSR_R1: L methionine R oxide reductase  trdrd | L methionine R oxide + Reduced thioredoxin => H2O + L-Methionine + Oxidized thioredoxin | cytosol | - | k141_46_24 | -
PRAMPC_1: Phosphoribosyl AMP cyclohydrolase | H2O + 1-(5-Phosphoribosyl)-AMP => 1-(5-Phosphoribosyl)-5-[(5-phosphoribosylamino)methylideneamino]imidazole-4-carboxamide | cytosol | 3.5.4.19 | k141_39_35 | -
SALADC2: Sulfinoalanine decarboxylase | L-Cysteate + H+ => CO2 + Taurine | cytosol | 4.1.1.15, 4.1.1.29 | - | -
SHSL3: O succinylhomoserine lyase  methanethiol | Methanethiol + O-Succinyl-L-homoserine => H+ + L-Methionine + Succinate | cytosol | 4.2.99.9 | k141_14_36 | -
TRPAS1: Tryptophanase  L cysteine | L-Cysteine + H2O => Hydrogen sulfide + Ammonium + Pyruvate | cytosol | 4.4.1.1, 4.4.1.28, 4.4.1.8 | k141_14_36 | -